Path2Models BMID000000140941: Biosynthesis of unsaturated fatty acids
Organism: Clostridium tetani (strain Massachusetts / E88)
5 reactions and 5 genes.
The model assigns no subsystems; reactions are grouped by the KEGG pathway of their KEGG reaction, so a group may be only a fragment of its pathway. Arrows are two-way because the pipeline did not curate directions.

- H2O + (2E)-Octadecenoyl-[acp] <=> 3-Hydroxyoctadecanoyl-[acp] in the intracellular. R07764 (EC 4.2.1.134), encoded by fabZ [CTC00133].
- H(+) + 3-Oxostearoyl-[acp] + NADPH <=> 3-Hydroxyoctadecanoyl-[acp] + NADP(+) in the intracellular. R07763 (EC 1.1.1.100), encoded by fabG [CTC00130] or ymfI [CTC00798].
- H(+) + 3-oxooctadecanoyl-CoA(4-) + NADPH <=> 3-hydroxyoctadecanoyl-CoA(4-) + NADP(+) in the intracellular. R07759 (EC 1.1.1.-, 1.1.1.211, 1.1.1.330), encoded by fabG [CTC00130] or ymfI [CTC00798].
- CO(2) + 3-Oxostearoyl-[acp] + holo-[acyl-carrier protein] <=> carboxyacetyl-[acyl-carrier protein] + palmitoyl-[acyl-carrier protein] in the intracellular. R07762 (EC 2.3.1.179, 2.3.1.199, 2.3.1.41), encoded by fabF [CTC00131].
- H(+) + NADH(2-) + (2E)-Octadecenoyl-[acp] <=> Octadecanoyl-[acyl-carrier protein] + NAD(+) in the intracellular. R07765 (EC 1.3.1.93), encoded by fabK [CTC00128].

Genes: fabZ, fabF, fabG, ymfI, fabK